One subsystem of Path2Models BMID000000140220, a genome-scale metabolic model of Chromobacterium violaceum (strain ATCC 12472 / DSM 30191 / JCM 1249 / NBRC 12614 / NCIMB 9131 / NCTC 9757): 2 reactions and 3 genes.
The model assigns no subsystems; reactions are grouped by the KEGG pathway of their KEGG reaction, so a group may be only a fragment of its pathway. Arrows are two-way because the pipeline did not curate directions.

reaction | equation | compartment | EC | gene rule | PMID
Linoleoyl-CoA,hydrogen-donor:oxygen oxidoreductase | 2 H2O + gamma-linolenate + an oxidized electron acceptor <-> AH2 + linoleate + dioxygen | intracellular | 1.14.19.-, 1.14.19.3 | CV_RS08065 or CV_RS11990 | -
12(13)-EpOME hydrolase | H2O + (+)-vernolate <-> (9Z)-12,13-dihydroxyoctadeca-9-enoate | intracellular | 3.3.2.- | MetaCyc_GHUD_1535_MONOMER | -

Subsystem: Linoleic acid metabolism